# De Novo Triacylglycerol Biosynthesis TG(16:0/22:5(7Z,10Z,13Z,16Z,19Z)/14:1(9Z)) (SMP0152122)

Organism: Bos taurus
Category: Metabolite Pathway / Metabolic
Propagated by homology from SMP0018200

## Summary
A triglyceride (TG, triacylglycerol, TAG, or triacylglyceride) is an ester derived from glycerol and three fatty acids. Triglycerides are the main constituents of body fat in humans and other animals, as well as vegetable fat. They are also present in the blood to enable the bidirectional transference of adipose fat and blood glucose from the liver, and are a major component of human skin oils. (Wikipedia) De novo biosynthesis of triglycerides is also known as the phosphatidic acid pathway, and it is mainly associated with the liver and adipose tissue. All membrane-localized enzymes are coloured dark green in the image. First, dihydroxyacetone phosphate (or glycerone phosphate) from glycolysis is used by the cytosolic enzyme glycerol-3-phosphate dehydrogenase [NAD(+)] to synthesize sn-glycerol 3-phosphate. Second, the mitochondrial outer membrane enzyme glycerol-3-phosphate acyltransferase esterifies an acyl-group to the sn-1 position of sn-glycerol 3-phosphate to form 1-acyl-sn-glycerol 3-phosphate (lysophosphatidic acid or LPA). The next three steps are localized to the endoplasmic reticulum membrane. The enzyme 1-acyl-sn-glycerol-3-phosphate acyltransferase converts LPA into phosphatidic acid (1,2-diacyl-sn-glycerol 3-phosphate) by esterifying an acyl-group to the sn-2 position of the glycerol backbone. Next, magnesium-dependent phosphatidate phosphatase catalyzes the conversion of phosphatidic acid into diacylglycerol. Last, the enzyme diacylglycerol O-acyltransferase synthesizes triacylglycerol from diacylglycerol and a fatty acyl-CoA.

## Proteins
Glycerol-3-phosphate dehydrogenase [NAD(+)], cytoplasmic (GPD1, Q5EA88)

## Metabolites
Clupanodonoyl-CoA; Coenzyme A; DG(16:0/22:5(7Z,10Z,13Z,16Z,19Z)/0:0); Dihydroxyacetone phosphate; Glycerol 3-phosphate; Hydrogen Ion; LysoPA(16:0/0:0); Myristoleoyl-CoA; NAD; NADH; PA(16:0/22:5(7Z,10Z,13Z,16Z,19Z)); Phosphate; TG(16:0/22:5(7Z,10Z,13Z,16Z,19Z)/14:1(9Z)); Water

## Reactions among these elements
1. Dihydroxyacetone phosphate + NADH => Glycerol 3-phosphate + NAD; catalysed by Glycerol-3-phosphate dehydrogenase [NAD(+)], cytoplasmic (GPD1)
2. LysoPA(16:0/0:0) + Clupanodonoyl-CoA => Coenzyme A + PA(16:0/22:5(7Z,10Z,13Z,16Z,19Z)); catalysed by 1-Acyl-sn-glycerol-3-phosphate acyltransferase (AGPAT1)
3. PA(16:0/22:5(7Z,10Z,13Z,16Z,19Z)) + Water => DG(16:0/22:5(7Z,10Z,13Z,16Z,19Z)/0:0) + Phosphate; catalysed by Phosphatidate phosphatase
4. DG(16:0/22:5(7Z,10Z,13Z,16Z,19Z)/0:0) + Myristoleoyl-CoA => TG(16:0/22:5(7Z,10Z,13Z,16Z,19Z)/14:1(9Z)) + Coenzyme A; catalysed by Diacylglycerol O-acyltransferase

## References
PMID 16305752, PMID 16276094, PMID 11860120, PMID 19393038, PMID 11827942, PMID 12077321